Transport in Firmicutes bacterium CAG:194
Subsystem of 1263008.0 (lanl/friendlyNets), a genome-scale metabolic model of Firmicutes bacterium CAG:194. It holds 81 reactions and 81 genes.
The model file names no subsystems; reactions are grouped by the subsystem or pathway that their identifiers have in BiGG, VMH, KEGG or MetaCyc, so a group may be only a fragment of its pathway.

1. L-methionine R-oxide transport via ABC system (rxn05614_c0)
   L-methionine R-oxide [extracellular space] + H2O [cytosol] + ATP [cytosol] -> L-methionine R-oxide [cytosol] + ADP [cytosol] + Phosphate [cytosol] + H+ [cytosol]
   Genes: CCZ28560.1 and CCZ28562.1

2. Lead (Pb+2) ABC transporter (rxn10344_c0)
   Pb [cytosol] + H2O [cytosol] + ATP [cytosol] -> Pb [extracellular space] + ADP [cytosol] + Phosphate [cytosol] + H+ [cytosol]
   Genes: CCZ28409.1 or CCZ28443.1 or CCZ27924.1

3. D-xylose transport via ABC system (rxn05167_c0)
   Xylose [extracellular space] + H2O [cytosol] + ATP [cytosol] -> Xylose [cytosol] + ADP [cytosol] + Phosphate [cytosol] + H+ [cytosol]
   Genes: CCZ29531.1

4. D-xylose transport in via proton symport (rxn05671_c0)
   H+ [extracellular space] + Xylose [extracellular space] <-> H+ [cytosol] + Xylose [cytosol]
   Genes: CCZ27716.1 or CCZ27823.1

5. salicin transport via PEP:Pyr PTS (rxn05647_c0)
   Salicin [extracellular space] + Phosphoenolpyruvate [cytosol] <-> Salicin-6P [cytosol] + Pyruvate [cytosol]
   Genes: CCZ28605.1 or CCZ27916.1 or CCZ27915.1 or CCZ28170.1

6. D-glucosamine transport via PEP:Pyr PTS (rxn05569_c0)
   GLUM [extracellular space] + Phosphoenolpyruvate [cytosol] <-> D-Glucosamine phosphate [cytosol] + Pyruvate [cytosol]
   Genes: CCZ28605.1 or CCZ27916.1 or CCZ27915.1 or CCZ28170.1

7. D-fructose transport via PEP:Pyr PTS (rxn05560_c0)
   D-Fructose [extracellular space] + Phosphoenolpyruvate [cytosol] <-> D-fructose-1-phosphate [cytosol] + Pyruvate [cytosol]
   Genes: CCZ28605.1 or CCZ27916.1 or CCZ27915.1 or CCZ28170.1

8. mannitol transport via PEP:Pyr PTS (rxn05617_c0)
   D-Mannitol [extracellular space] + Phosphoenolpyruvate [cytosol] <-> D-mannitol-1-phosphate [cytosol] + Pyruvate [cytosol]
   Genes: CCZ28605.1 or CCZ27916.1 or CCZ27915.1 or CCZ28170.1

9. maltose transport via PEP:Pyr PTS (rxn05607_c0)
   Maltose [extracellular space] + Phosphoenolpyruvate [cytosol] <-> maltose-6-phosphate [cytosol] + Pyruvate [cytosol]
   Genes: CCZ28605.1 or CCZ27916.1 or CCZ27915.1 or CCZ28170.1

10. sucrose transport via PEP:Pyr PTS (rxn05655_c0)
   Sucrose [extracellular space] + Phosphoenolpyruvate [cytosol] <-> 6-Phosphosucrose [cytosol] + Pyruvate [cytosol]
   Genes: CCZ28605.1 or CCZ27916.1 or CCZ27915.1 or CCZ28170.1

11. Galactitol transport via PEP:Pyr PTS (rxn05567_c0)
   Dulcose [extracellular space] + Phosphoenolpyruvate [cytosol] <-> Galactitol 1-phosphate [cytosol] + Pyruvate [cytosol]
   Genes: CCZ28605.1 or CCZ27916.1 or CCZ27915.1 or CCZ28170.1

12. N-Acetyl-D-glucosamine transport via PEP:Pyr PTS (rxn05485_c0)
   N-Acetyl-D-glucosamine [extracellular space] + Phosphoenolpyruvate [cytosol] <-> N-Acetyl-D-glucosamine 6-phosphate [cytosol] + Pyruvate [cytosol]
   Genes: CCZ28605.1 or CCZ27916.1 or CCZ27915.1 or CCZ28170.1

13. arbutin transport via PEP:Pyr PTS (rxn05501_c0)
   Ursin [extracellular space] + Phosphoenolpyruvate [cytosol] <-> Arbutin-6P [cytosol] + Pyruvate [cytosol]
   Genes: CCZ28605.1 or CCZ27916.1 or CCZ27915.1 or CCZ28170.1

14. D-sorbitol transport via PEP:Pyr PTS (periplasm) (rxn09242_c0)
   Sorbitol [extracellular space] + Phosphoenolpyruvate [cytosol] <-> Sorbitol 6-phosphate [cytosol] + Pyruvate [cytosol]
   Genes: CCZ28605.1 or CCZ27916.1 or CCZ27915.1 or CCZ28170.1

15. D-mannose transport via PEP:Pyr PTS (rxn05610_c0)
   D-Mannose [extracellular space] + Phosphoenolpyruvate [cytosol] <-> D-mannose-6-phosphate [cytosol] + Pyruvate [cytosol]
   Genes: CCZ28605.1 or CCZ27916.1 or CCZ27915.1 or CCZ28170.1

16. D-glucose transport via PEP:Pyr PTS (rxn05226_c0)
   D-Glucose [extracellular space] + Phosphoenolpyruvate [cytosol] <-> D-glucose-6-phosphate [cytosol] + Pyruvate [cytosol]
   Genes: CCZ28536.1 or CCZ27914.1 or CCZ29589.1 or CCZ27759.1 or CCZ28605.1 or CCZ27916.1 or CCZ27915.1 or CCZ28170.1

17. trehalose transport via PEP:Pyr PTS (rxn02005_c0)
   TRHL [extracellular space] + Phosphoenolpyruvate [cytosol] <-> Trehalose 6-phosphate [cytosol] + Pyruvate [cytosol]
   Genes: CCZ28605.1 or CCZ27916.1 or CCZ27915.1 or CCZ28170.1

18. cellobiose transport via PEP:Pyr PTS (rxn05518_c0)
   CELB [extracellular space] + Phosphoenolpyruvate [cytosol] <-> cellobiose 6-phoshate [cytosol] + Pyruvate [cytosol]
   Genes: CCZ28278.1

19. Na+/Proline-L symporter (rxn05221_c0)
   L-Proline [extracellular space] + Na+ [extracellular space] <-> L-Proline [cytosol] + Na+ [cytosol]
   Genes: CCZ27430.1

20. Cadmium-translocating P-type ATPase (rxn05516_c0), EC 3.6.3.3, 3.6.3.46, 3.A.3.-.-
   Cd2+ [cytosol] + H2O [cytosol] + ATP [cytosol] -> Cd2+ [extracellular space] + ADP [cytosol] + Phosphate [cytosol] + H+ [cytosol]
   Genes: CCZ28409.1 or CCZ28443.1 or CCZ27924.1

21. Cob(1)alamin transport via ABC system (periplasm) (rxn08192_c0), EC 3.6.3.33
   Cbl [extracellular space] + H2O [cytosol] + ATP [cytosol] -> Cbl [cytosol] + ADP [cytosol] + Phosphate [cytosol] + H+ [cytosol]
   Genes: CCZ27553.1 or CCZ27552.1 or CCZ27554.1

22. ATP phosphohydrolase (glycerol-3-phosphate-importing) (rxn05158_c0), EC 3.6.3.20, 7.6.2.j
   Glycerol-3-phosphate [extracellular space] + H2O [cytosol] + ATP [cytosol] -> ADP [cytosol] + Phosphate [cytosol] + H+ [cytosol] + Glycerol-3-phosphate [cytosol]
   Genes: CCZ29601.1 or CCZ29600.1 or CCZ29602.1 or CCZ29599.1

23. calcium transport in/out via proton antiporter (rxn05514_c0), EC 2.A.19.-.-
   Ca2+ [cytosol] + H+ [extracellular space] <-> Ca2+ [extracellular space] + H+ [cytosol]
   Genes: CCZ29326.1 or CCZ27912.1

24. nonpolar-amino-acid-transporting ATPase (rxn05161_c0), EC 3.6.3.22
   L-Leucine [extracellular space] + H2O [cytosol] + ATP [cytosol] -> L-Leucine [cytosol] + ADP [cytosol] + Phosphate [cytosol] + H+ [cytosol]
   Genes: CCZ29165.1 or CCZ29438.1 or CCZ29439.1 or CCZ29435.1 or CCZ29168.1 or CCZ29166.1 or CCZ29437.1 or CCZ29436.1 or CCZ29167.1

25. Ammonia transport via diffusion (rxn05466_c0)
   NH3 [extracellular space] <-> NH3 [cytosol]
   Genes: CCZ29480.1

26. arginine/ornithine antiporter (periplasm) (rxn08153_c0)
   L-Arginine [extracellular space] + Ornithine [cytosol] <-> Ornithine [extracellular space] + L-Arginine [cytosol]
   Genes: CCZ28981.1

27. potassium irreversible transport via proton symporter (rxn05595_c0), EC 2.A.37.-.-
   K+ [extracellular space] + H+ [extracellular space] <-> K+ [cytosol] + H+ [cytosol]
   Genes: CCZ29385.1 or CCZ29384.1

28. phosphate-transporting ATPase (rxn05145_c0), EC 3.6.3.27, 3.A.1.7.-, 7.3.2.1
   Phosphate [extracellular space] + H2O [cytosol] + ATP [cytosol] -> ADP [cytosol] + 2 Phosphate [cytosol] + H+ [cytosol]
   Genes: CCZ28090.1 or CCZ28087.1 or CCZ28297.1 or CCZ28431.1 or CCZ27374.1 or CCZ28558.1 or CCZ28088.1 or CCZ28089.1

29. nonpolar-amino-acid-transporting ATPase (rxn05219_c0), EC 3.6.3.22
   L-Methionine [extracellular space] + H2O [cytosol] + ATP [cytosol] -> L-Methionine [cytosol] + ADP [cytosol] + Phosphate [cytosol] + H+ [cytosol]
   Genes: (CCZ28560.1 and CCZ28562.1) or CCZ28897.1 or CCZ28561.1

30. spermidine transport via ABC system (rxn05175_c0), EC 3.6.3.31
   Spermidine [extracellular space] + H2O [cytosol] + ATP [cytosol] -> Spermidine [cytosol] + ADP [cytosol] + Phosphate [cytosol] + H+ [cytosol]
   Genes: CCZ29408.1 or CCZ29406.1 or CCZ29409.1 or CCZ29408.1 or CCZ29407.1

31. D-methionine transport via ABC system (rxn05183_c0), EC 7.4.2.j
   D-Methionine [extracellular space] + H2O [cytosol] + ATP [cytosol] -> D-Methionine [cytosol] + ADP [cytosol] + Phosphate [cytosol] + H+ [cytosol]
   Genes: CCZ28560.1 and CCZ28562.1

32. putrescine transport via ABC system (rxn05163_c0), EC 3.6.3.31
   Putrescine [extracellular space] + H2O [cytosol] + ATP [cytosol] -> ADP [cytosol] + Phosphate [cytosol] + H+ [cytosol] + Putrescine [cytosol]
   Genes: CCZ29408.1 or CCZ29406.1 or CCZ29409.1 or CCZ29408.1 or CCZ29407.1

33. riboflavin transport in via proton symport (rxn05645_c0)
   Riboflavin [extracellular space] + H+ [extracellular space] <-> H+ [cytosol] + Riboflavin [cytosol]
   Genes: CCZ27961.1

34. L-arabinose transport via ABC system (rxn05173_c0)
   L-Arabinose [extracellular space] + H2O [cytosol] + ATP [cytosol] -> ADP [cytosol] + Phosphate [cytosol] + H+ [cytosol] + L-Arabinose [cytosol]
   Genes: CCZ29533.1 or CCZ29532.1 or CCZ29534.1

35. iron (II) transport via diffusion (extracellular to periplasm) (rxn08475_c0)
   Fe2+ [cytosol] <-> Fe2+ [extracellular space]
   Genes: CCZ28302.1 or CCZ28424.1

36. monosaccharide-transporting ATPase (rxn05549_c0), EC 3.6.3.17
   Thyminose [extracellular space] + H2O [cytosol] + ATP [cytosol] -> Thyminose [cytosol] + ADP [cytosol] + Phosphate [cytosol] + H+ [cytosol]
   Genes: CCZ28062.1

37. Maltose-ABC transport (rxn05170_c0), EC 3.6.3.18, 3.6.3.19, 3.A.1.1.-
   H2O [cytosol] + ATP [cytosol] + Maltose [extracellular space] -> ADP [cytosol] + Phosphate [cytosol] + H+ [cytosol] + Maltose [cytosol]
   Genes: CCZ28889.1 or CCZ28233.1 or CCZ28890.1 or CCZ28232.1

38. formate transport in via proton symport (rxn05559_c0)
   Formate [extracellular space] + H+ [extracellular space] <-> Formate [cytosol] + H+ [cytosol]
   Genes: CCZ29477.1 or CCZ29102.1

39. Proton sodium antiport (rxn05209_c0)
   H+ [cytosol] + Na+ [extracellular space] <-> H+ [extracellular space] + Na+ [cytosol]
   Genes: CCZ29135.1 or CCZ27785.1 or CCZ28221.1 or CCZ29135.1 or CCZ27785.1 or CCZ28221.1 or CCZ27695.1 or CCZ29326.1 or CCZ27912.1

40. cobalt (Co+2) transport via diffusion (extracellular to periplasm) (rxn08241_c0)
   Co2+ [cytosol] <-> Co2+ [extracellular space]
   Genes: CCZ29527.1

41. L-methionine S-oxide transport via ABC system (rxn05613_c0)
   L-Methionine S-oxide [extracellular space] + H2O [cytosol] + ATP [cytosol] -> L-Methionine S-oxide [cytosol] + ADP [cytosol] + Phosphate [cytosol] + H+ [cytosol]
   Genes: CCZ28560.1 and CCZ28562.1

42. Mercury (Hg+2) ABC transporter (periplasm) (rxn08715_c0)
   Hg2+ [cytosol] + H2O [cytosol] + ATP [cytosol] -> Hg2+ [extracellular space] + ADP [cytosol] + Phosphate [cytosol] + H+ [cytosol]
   Genes: CCZ28409.1 or CCZ28443.1 or CCZ27924.1

43. phosphate transport in/out via three Na+ symporter (rxn05313_c0), EC 2.A.58.-.-
   Phosphate [extracellular space] + 3 Na+ [extracellular space] <-> Phosphate [cytosol] + 3 Na+ [cytosol]
   Genes: CCZ27420.1 or CCZ28367.1 or CCZ28971.1

44. sulfate transport in via proton symport (rxn05651_c0), EC 2.A.53.-.-
   Sulfate [extracellular space] + H+ [extracellular space] <-> Sulfate [cytosol] + H+ [cytosol]
   Genes: CCZ28557.1 or CCZ29229.1

45. nonpolar-amino-acid-transporting ATPase (rxn05179_c0), EC 3.6.3.22
   L-Isoleucine [extracellular space] + H2O [cytosol] + ATP [cytosol] -> ADP [cytosol] + Phosphate [cytosol] + H+ [cytosol] + L-Isoleucine [cytosol]
   Genes: CCZ29165.1 or CCZ29438.1 or CCZ29439.1 or CCZ29435.1 or CCZ29168.1 or CCZ29166.1 or CCZ29437.1 or CCZ29436.1 or CCZ29167.1

46. Biotin ABC transporter (rxn05223_c0)
   BIOT [extracellular space] + H2O [cytosol] + ATP [cytosol] -> ADP [cytosol] + Phosphate [cytosol] + H+ [cytosol] + BIOT [cytosol]
   Genes: CCZ29144.1

47. Vitamin ABC transport (rxn05187_c0)
   Vitamin B12 [extracellular space] + H2O [cytosol] + ATP [cytosol] -> Vitamin B12 [cytosol] + ADP [cytosol] + Phosphate [cytosol] + H+ [cytosol]
   Genes: CCZ27553.1 or CCZ27552.1 or CCZ27554.1

48. Uracil permease (rxn05197_c0), EC 2.A.40.-.-
   Uracil [extracellular space] + H+ [extracellular space] <-> H+ [cytosol] + Uracil [cytosol]
   Genes: CCZ28916.1

49. ATP phosphohydrolase (polar-amino-acid-importing) (rxn05155_c0), EC 3.6.3.21, 7.4.2.1
   L-Glutamine [extracellular space] + H2O [cytosol] + ATP [cytosol] -> ADP [cytosol] + Phosphate [cytosol] + L-Glutamine [cytosol] + H+ [cytosol]
   Genes: CCZ29390.1 or CCZ29390.1 or CCZ29389.1

50. nonpolar-amino-acid-transporting ATPase (rxn05168_c0), EC 3.6.3.22
   L-Valine [extracellular space] + H2O [cytosol] + ATP [cytosol] -> ADP [cytosol] + Phosphate [cytosol] + H+ [cytosol] + L-Valine [cytosol]
   Genes: CCZ29165.1 or CCZ29438.1 or CCZ29439.1 or CCZ29435.1 or CCZ29168.1 or CCZ29166.1 or CCZ29437.1 or CCZ29436.1 or CCZ29167.1

51. Adenosylcobalamin transport via ABC system (periplasm) (rxn08070_c0), EC 3.6.3.33
   Calomide [extracellular space] + H2O [cytosol] + ATP [cytosol] -> ADP [cytosol] + Phosphate [cytosol] + H+ [cytosol] + Calomide [cytosol]
   Genes: CCZ27554.1 or CCZ27553.1 or CCZ27552.1

52. H2Ot5 (rxn05319_c0)
   H2O [cytosol] -> H2O [extracellular space]

53. ATP phosphohydrolase (ferric-ion-transporting) (rxn05195_c0), EC 3.6.3.30, 7.2.2.e
   fe3 [extracellular space] + H2O [cytosol] + ATP [cytosol] -> fe3 [cytosol] + ADP [cytosol] + Phosphate [cytosol] + H+ [cytosol]

54. CO2 transporter via diffusion (rxn05467_c0)
   CO2 [extracellular space] <-> CO2 [cytosol]

55. AMP transport in/out via proton symport (rxn05497_c0)
   AMP [extracellular space] + H+ [extracellular space] -> AMP [cytosol] + H+ [cytosol]

56. NMN permease (periplasm) (rxn08995_c0)
   Nicotinamide ribonucleotide [extracellular space] -> Nicotinamide ribonucleotide [cytosol]

57. Transport of 7,8-diaminononanoate, extracellular (rxn09689_c0)
   7-8-Diaminononanoate [cytosol] + H+ [cytosol] -> H+ [extracellular space] + 7-8-Diaminononanoate [extracellular space]

58. S-adenosylmethionine permease SAM3 (rxn09696_c0)
   S-Adenosyl-L-methionine [extracellular space] + H+ [extracellular space] -> S-Adenosyl-L-methionine [cytosol] + H+ [cytosol]

59. Transport of deoxyadenosine, extracellular (rxn05317_c0)
   H+ [extracellular space] + Deoxyadenosine [extracellular space] -> H+ [cytosol] + Deoxyadenosine [cytosol]

60. Dephospho-CoA transporter (rxn13781_c0)
   2 H+ [extracellular space] + Dephospho-CoA [extracellular space] -> 2 H+ [cytosol] + Dephospho-CoA [cytosol]

61. Heme transport via ABC system (rxn05148_c0)
   H2O [cytosol] + ATP [cytosol] + Heme [extracellular space] -> ADP [cytosol] + Phosphate [cytosol] + Heme [cytosol] + H+ [cytosol]

62. Thiamine transporter (rxn09657_c0)
   H+ [extracellular space] + Thiamin [extracellular space] -> H+ [cytosol] + Thiamin [cytosol]

63. L-lysine transport in via proton symport (periplasm) (rxn08854_c0)
   L-Lysine [extracellular space] + H+ [extracellular space] -> L-Lysine [cytosol] + H+ [cytosol]

64. ZN2t4 (rxn05315_c0)
   Zn2+ [extracellular space] + H+ [cytosol] + K+ [cytosol] -> Zn2+ [cytosol] + H+ [extracellular space] + K+ [extracellular space]

65. NADP transporter (rxn13360_c0)
   NADP [extracellular space] -> NADP [cytosol]

66. manganese transport in via proton symport (rxn05618_c0), EC 2.A.55.-.-
   Mn2+ [extracellular space] + H+ [extracellular space] -> Mn2+ [cytosol] + H+ [cytosol]

67. Transport of 8-amino-7-oxononanoate, extracellular (rxn09701_c0)
   H+ [extracellular space] + 8-Amino-7-oxononanoate [extracellular space] -> H+ [cytosol] + 8-Amino-7-oxononanoate [cytosol]

68. folate transport via proton simport (rxn05255_c0)
   H+ [extracellular space] + Folate [extracellular space] -> H+ [cytosol] + Folate [cytosol]

69. 1,2 diacylglycerol transport via flipping (periplasm to cytoplasm, n-C18:0) (rxn07917_c0)
   1,2-Diacyl-sn-glycerol dioctadecanoyl [extracellular space] -> 1,2-Diacyl-sn-glycerol dioctadecanoyl [cytosol]

70. Reduced glutathione via ABC system (periplasm) (rxn08676_c0), EC 7.4.2.i
   H2O [cytosol] + ATP [cytosol] + GSH [extracellular space] -> ADP [cytosol] + Phosphate [cytosol] + GSH [cytosol] + H+ [cytosol]

71. Chloride/proton antiport (rxn08233_c0)
   H+ [cytosol] + 2 Cl- [extracellular space] -> H+ [extracellular space] + 2 Cl- [cytosol]

72. TRANS-RXNBWI-115525 (rxn29260_c0)
   H+ [cytosol] + fe3 [extracellular space] -> H+ [extracellular space] + fe3 [cytosol]

73. Copper transport via ABC system (rxn10481_c0)
   Cu2+ [extracellular space] + H2O [cytosol] + ATP [cytosol] -> Cu2+ [cytosol] + ADP [cytosol] + Phosphate [cytosol] + H+ [cytosol]
   Genes: CCZ28409.1 or CCZ28443.1 or CCZ27924.1

74. Copper-transporting ATPase (rxn05528_c0), EC 3.6.3.-, 3.6.3.4, 3.A.3.-.-
   H2O [cytosol] + ATP [cytosol] + Cu2+ [cytosol] -> ADP [cytosol] + Phosphate [cytosol] + Cu2+ [extracellular space] + H+ [cytosol]
   Genes: CCZ28409.1 or CCZ28443.1 or CCZ27924.1

75. monosaccharide-transporting ATPase (rxn05160_c0), EC 3.6.3.17
   D-Ribose [extracellular space] + H2O [cytosol] + ATP [cytosol] -> ADP [cytosol] + Phosphate [cytosol] + H+ [cytosol] + D-Ribose [cytosol]
   Genes: CCZ28062.1

76. D-ribose transport out via ABC system (rxn05644_c0), EC 3.A.1.2.-
   H2O [cytosol] + ATP [cytosol] + D-Ribose [cytosol] -> ADP [cytosol] + Phosphate [cytosol] + H+ [cytosol] + D-Ribose [extracellular space]
   Genes: CCZ28062.1

77. magnesium transport in/out via permease (no H+) (rxn05616_c0), EC 1.A.35.-.-
   Mg [cytosol] <-> Mg [extracellular space]
   Genes: CCZ29527.1

78. Mg2+-importing ATPase (rxn08924_c0), EC 3.6.3.2, 7.2.2.m
   H2O [cytosol] + ATP [cytosol] + Mg [extracellular space] -> ADP [cytosol] + Phosphate [cytosol] + H+ [cytosol] + Mg [cytosol]

79. magnesium (Mg+2) transport in/out via proton antiport (periplasm) (rxn08921_c0)
   2 H+ [cytosol] + Mg [extracellular space] -> 2 H+ [extracellular space] + Mg [cytosol]

80. cytochrome-aa oxidase (2 protons translocated) (rxn14424_c0)
   cytochrome-aa-red [cytosol] + 0.5 O2 [cytosol] + 4 H+ [cytosol] -> cytochrome-aa-ox [cytosol] + H2O [cytosol] + 2 H+ [extracellular space]

81. cytochrome-aa reductase (menaquinol: 2 protons) (rxn14423_c0)
   Menaquinol 8 [cytosol] + cytochrome-aa-ox [cytosol] -> 2 H+ [extracellular space] + Menaquinone 8 [cytosol] + cytochrome-aa-red [cytosol]